Phenylalanine metabolism in Alistipes putredinis (metagenomic species pangenome msp_0090)
Subsystem of Gut microbiome atlas model msp_0090, a genome-scale metabolic model of Alistipes putredinis (metagenomic species pangenome msp_0090). It holds 5 reactions.
The model file names no subsystems; reactions are grouped by the subsystem or pathway that their identifiers have in BiGG, VMH, KEGG or MetaCyc, so a group may be only a fragment of its pathway.

reaction | equation | compartment | EC | gene rule | PMID
L-Phenylalanine:2-oxoglutarate aminotransferase | 2-Oxoglutarate + L-Phenylalanine <=> L-Glutamate + Phenylpyruvate | cytosol | 2.6.1.1, 2.6.1.1, 2.6.1.9, 2.6.1.5, 2.6.1.57, 2.6.1.58, 2.6.1.9 | - | -
Phenylpyruvate keto-enol-isomerase | enol-Phenylpyruvate => Phenylpyruvate | cytosol | 5.3.2.1 | - | -
N-Benzoylglycine amidohydrolase | H2O + Hippurate <=> Glycine + Benzoate | cytosol | 3.5.1.32 | - | -
S-Adenosyl-L-methionine:caffeoyl-CoA 3-O-methyltransferase | S-Adenosyl-L-methionine + Caffeoyl-CoA => S-Adenosyl-homocysteine + H+ + Feruloyl-CoA | cytosol | 2.1.1.104 | - | -
Phenylacetate:CoA ligase | ATP + CoA + PACT => PPi + AMP + Phenylacetyl-CoA | cytosol | 6.2.1.30 | - | -